One subsystem of YH_bin_27_pep (JianfengLiu1/Biohydrogen_GEMs_iMeta), a genome-scale metabolic model of an organism or community that the file does not name: 6 reactions.
The model file names no subsystems; reactions are grouped by the subsystem or pathway that their identifiers have in BiGG, VMH, KEGG or MetaCyc, so a group may be only a fragment of its pathway.

- Coenzyme A + Flavin adenine dinucleotide oxidized + Nicotinamide adenine dinucleotide + Octanoyl-CoA (n-C8:0CoA) + 2 H+ → Acetyl-CoA + Flavin adenine dinucleotide reduced + Hexacosanoyl-CoA + Nicotinamide adenine dinucleotide - reduced in the cytosol. FAD_11, no gene assigned.
- Coenzyme A + Flavin adenine dinucleotide oxidized + Hexacosanoyl-CoA + Nicotinamide adenine dinucleotide → Acetyl-CoA + Butanoyl-CoA + Flavin adenine dinucleotide reduced + Nicotinamide adenine dinucleotide - reduced + 2 H+ in the cytosol. FAD_12, no gene assigned.
- Butanoyl-CoA + Coenzyme A + Flavin adenine dinucleotide oxidized + 3 H2O + Nicotinamide adenine dinucleotide → 2 Acetyl-CoA + Flavin adenine dinucleotide reduced + 3 H+ + Nicotinamide adenine dinucleotide - reduced in the cytosol. FAD_13, no gene assigned.
- ATP + 7 Coenzyme A + 6 Flavin adenine dinucleotide oxidized + 6 H2O + 6 Nicotinamide adenine dinucleotide + Tetradecanoate (n-C14:0) → 7 Acetyl-CoA + AMP + 6 Flavin adenine dinucleotide reduced + 6 H+ + 6 Nicotinamide adenine dinucleotide - reduced + Diphosphate in the cytosol. Fatty acid oxidation (tetradecanoate), no gene assigned.
- ATP + 9 Coenzyme A + 8 Flavin adenine dinucleotide oxidized + 8 H2O + 8 Nicotinamide adenine dinucleotide + Octadecanoate (n-C18:0) → 9 Acetyl-CoA + AMP + 8 Flavin adenine dinucleotide reduced + 8 H+ + 8 Nicotinamide adenine dinucleotide - reduced + Diphosphate in the cytosol. Fatty acid oxidation (octadecanoate), no gene assigned.
- 4 H+ + Hexadecanoate (n-C16:0) + Malonyl CoA + 3 Nicotinamide adenine dinucleotide phosphate - reduced + O2 → CO2 + Coenzyme A + 3 H2O + 3 Nicotinamide adenine dinucleotide phosphate + Octadecenoate (n-C18:1) in the cytosol. Fatty acid synthase  n C181, no gene assigned.

Subsystem: Fatty Acid Metabolism